Thioalkalivibrio_SEED_model (Leosair/MetNet): Ubiquinone and other terpenoid-quinone biosynthesis
Organism: an organism or community that the file does not name
4 reactions and 10 genes.
The model file names no subsystems; reactions are grouped by the subsystem or pathway that their identifiers have in BiGG, VMH, KEGG or MetaCyc, so a group may be only a fragment of its pathway.

reaction | equation | compartment | EC | gene rule | PMID
solanesyl-diphosphate:4-hydroxybenzoate nonaprenyltransferase | 4-Hydroxybenzoate + Solanesyl diphosphate <=> PPi + H+ + Nonaprenyl-4-hydroxybenzoate | cytosol_0 | 2.5.1.39 | fig.6666666.1085954.peg.1722 | -
L-Tyrosine:2-oxoglutarate aminotransferase | 2-Oxoglutarate + L-Tyrosine <=> L-Glutamate + p-hydroxyphenylpyruvate | cytosol_0 | 2.6.1.1, 2.6.1.5, 2.6.1.57 | (fig.6666666.1085954.peg.1561 or fig.6666666.1085954.peg.1523 or fig.6666666.1085954.peg.1089 or fig.6666666.1085954.peg.3002 or fig.6666666.1085954.peg.2061) or (unknown gene and (fig.6666666.1085954.peg.3559 or fig.6666666.1085954.peg.2430 or fig.6666666.1085954.peg.1475)) | -
all trans octaprenyl diphosphate 4 hydroxybenzoate 3 octaprenyltransferase | 4-Hydroxybenzoate + Farnesylfarnesylgeraniol => PPi + H+ + 3-Octaprenyl-4-hydroxybenzoate | cytosol_0 | 2.5.1.-, 2.5.1.39 | fig.6666666.1085954.peg.1722 | -
3 octaprenyl 4 hydroxybenzoate carboxy lyase | H+ + 3-Octaprenyl-4-hydroxybenzoate => CO2 + 2-Octaprenylphenol | cytosol_0 | 4.1.1.- | fig.6666666.1085954.peg.2025 | -